A KEGG organism pathway
Organism: Pseudarthrobacter quantipunctorum (Prokaryotes > Bacteria > Actinomycetota > Pseudarthrobacter)
Genes are placed on KEGG's reference pathway by orthology. The organism may not use every step.
Only part of this genome's gene assignments is listed here. (part 3 of 4)

[Further reactions]
* Acetoacetyl-[acp] <=> (3R)-3-Hydroxybutanoyl-[acyl-carrier protein]. (3R)-3-Hydroxybutanoyl-[acyl-carrier protein] + NADP+ <=> Acetoacetyl-[acp] + NADPH + H+ (R04533, EC 1.1.1.100). Catalysed by 3-oxoacyl-[acyl-carrier protein] reductase: WHH00_04495.
* Butyryl-[acp] + Malonyl-[acyl-carrier protein] <=> 3-Oxohexanoyl-[acp]. Butyryl-[acp] + Malonyl-[acyl-carrier protein] <=> 3-Oxohexanoyl-[acp] + CO2 + Acyl-carrier protein (R04952, EC 2.3.1.179). Catalysed by 3-oxoacyl-[acyl-carrier-protein] synthase II: WHH00_07415.
* 3-Oxohexanoyl-[acp] <=> (3R)-3-Hydroxyhexanoyl-[acyl-carrier protein]. (3R)-3-Hydroxyhexanoyl-[acyl-carrier protein] + NADP+ <=> 3-Oxohexanoyl-[acp] + NADPH + H+ (R04953, EC 1.1.1.100). Catalysed by 3-oxoacyl-[acyl-carrier protein] reductase: WHH00_04495.
* Hexanoyl-[acp] + Malonyl-[acyl-carrier protein] <=> 3-Oxooctanoyl-[acp]. Hexanoyl-[acp] + Malonyl-[acyl-carrier protein] <=> 3-Oxooctanoyl-[acp] + CO2 + Acyl-carrier protein (R04957, EC 2.3.1.179). Catalysed by 3-oxoacyl-[acyl-carrier-protein] synthase II: WHH00_07415.
* 3-Oxooctanoyl-[acp] <=> (3R)-3-Hydroxyoctanoyl-[acyl-carrier protein]. (3R)-3-Hydroxyoctanoyl-[acyl-carrier protein] + NADP+ <=> 3-Oxooctanoyl-[acp] + NADPH + H+ (R04536, EC 1.1.1.100). Catalysed by 3-oxoacyl-[acyl-carrier protein] reductase: WHH00_04495.
* Octanoyl-[acp] + Malonyl-[acyl-carrier protein] <=> 3-Oxodecanoyl-[acp]. Octanoyl-[acp] + Malonyl-[acyl-carrier protein] <=> 3-Oxodecanoyl-[acp] + CO2 + Acyl-carrier protein (R04960, EC 2.3.1.179). Catalysed by 3-oxoacyl-[acyl-carrier-protein] synthase II: WHH00_07415.
* 3-Oxodecanoyl-[acp] <=> (3R)-3-Hydroxydecanoyl-[acyl-carrier protein]. (3R)-3-Hydroxydecanoyl-[acyl-carrier protein] + NADP+ <=> 3-Oxodecanoyl-[acp] + NADPH (R04534, EC 1.1.1.100). Catalysed by 3-oxoacyl-[acyl-carrier protein] reductase: WHH00_04495.
* Decanoyl-[acp] + Malonyl-[acyl-carrier protein] <=> 3-Oxododecanoyl-[acp]. Decanoyl-[acp] + Malonyl-[acyl-carrier protein] <=> 3-Oxododecanoyl-[acp] + CO2 + Acyl-carrier protein (R04963, EC 2.3.1.179). Catalysed by 3-oxoacyl-[acyl-carrier-protein] synthase II: WHH00_07415.
* 3-Oxododecanoyl-[acp] <=> (3R)-3-Hydroxydodecanoyl-[acyl-carrier protein]. (3R)-3-Hydroxydodecanoyl-[acyl-carrier protein] + NADP+ <=> 3-Oxododecanoyl-[acp] + NADPH + H+ (R04964, EC 1.1.1.100). Catalysed by 3-oxoacyl-[acyl-carrier protein] reductase: WHH00_04495.
* Dodecanoyl-[acyl-carrier protein] + Malonyl-[acyl-carrier protein] <=> 3-Oxotetradecanoyl-[acp]. Dodecanoyl-[acyl-carrier protein] + Malonyl-[acyl-carrier protein] <=> 3-Oxotetradecanoyl-[acp] + CO2 + Acyl-carrier protein (R04726, EC 2.3.1.179). Catalysed by 3-oxoacyl-[acyl-carrier-protein] synthase II: WHH00_07415.
* 3-Oxotetradecanoyl-[acp] <=> (3R)-3-Hydroxytetradecanoyl-[acyl-carrier protein]. (3R)-3-Hydroxytetradecanoyl-[acyl-carrier protein] + NADP+ <=> 3-Oxotetradecanoyl-[acp] + NADPH + H+ (R04566, EC 1.1.1.100). Catalysed by 3-oxoacyl-[acyl-carrier protein] reductase: WHH00_04495.
* Tetradecanoyl-[acp] + Malonyl-[acyl-carrier protein] <=> 3-Oxohexadecanoyl-[acp]. Tetradecanoyl-[acp] + Malonyl-[acyl-carrier protein] <=> 3-Oxohexadecanoyl-[acp] + CO2 + Acyl-carrier protein (R04968, EC 2.3.1.179). Catalysed by 3-oxoacyl-[acyl-carrier-protein] synthase II: WHH00_07415.
* 3-Oxohexadecanoyl-[acp] <=> (3R)-3-Hydroxypalmitoyl-[acyl-carrier protein]. (3R)-3-Hydroxypalmitoyl-[acyl-carrier protein] + NADP+ <=> 3-Oxohexadecanoyl-[acp] + NADPH + H+ (R04543, EC 1.1.1.100). Catalysed by 3-oxoacyl-[acyl-carrier protein] reductase: WHH00_04495.
* trans-Hexadec-2-enoyl-CoA <=> (S)-3-Hydroxyhexadecanoyl-CoA. (S)-3-Hydroxyhexadecanoyl-CoA <=> trans-Hexadec-2-enoyl-CoA + H2O (R04738, EC 4.2.1.17). Catalysed by enoyl-CoA hydratase: WHH00_16050.
* trans-Tetradec-2-enoyl-CoA <=> (S)-3-Hydroxytetradecanoyl-CoA. (S)-3-Hydroxytetradecanoyl-CoA <=> trans-Tetradec-2-enoyl-CoA + H2O (R04740, EC 4.2.1.17). Catalysed by enoyl-CoA hydratase: WHH00_16050.
* 2-trans-Dodecenoyl-CoA <=> (S)-3-Hydroxydodecanoyl-CoA. (S)-3-Hydroxydodecanoyl-CoA <=> 2-trans-Dodecenoyl-CoA + H2O (R04170, EC 4.2.1.17). Catalysed by enoyl-CoA hydratase: WHH00_16050.
* trans-Dec-2-enoyl-CoA <=> (S)-Hydroxydecanoyl-CoA. (S)-Hydroxydecanoyl-CoA <=> trans-Dec-2-enoyl-CoA + H2O (R04744, EC 4.2.1.17). Catalysed by enoyl-CoA hydratase: WHH00_16050.
* trans-Oct-2-enoyl-CoA <=> (S)-3-Hydroxyoctanoyl-CoA. (S)-3-Hydroxyoctanoyl-CoA <=> trans-Oct-2-enoyl-CoA + H2O (R04746, EC 4.2.1.17). Catalysed by enoyl-CoA hydratase: WHH00_16050.
* trans-Hex-2-enoyl-CoA <=> (S)-Hydroxyhexanoyl-CoA. (S)-Hydroxyhexanoyl-CoA <=> trans-Hex-2-enoyl-CoA + H2O (R04749, EC 4.2.1.17). Catalysed by enoyl-CoA hydratase: WHH00_16050.
* 3-Oxohexanoyl-CoA <=> Butanoyl-CoA + Acetyl-CoA. Acetyl-CoA + Butanoyl-CoA <=> CoA + 3-Oxohexanoyl-CoA (R01177, EC 2.3.1.9). Catalysed by acetyl-CoA C-acetyltransferase: WHH00_04940, WHH00_09325.
* Crotonoyl-CoA <=> (S)-3-Hydroxybutanoyl-CoA. (S)-3-Hydroxybutanoyl-CoA <=> Crotonoyl-CoA + H2O (R03026, EC 4.2.1.17). Catalysed by enoyl-CoA hydratase: WHH00_16050.
* Acetoacetyl-CoA <=> Acetyl-CoA. 2 Acetyl-CoA <=> CoA + Acetoacetyl-CoA (R00238, EC 2.3.1.9). Catalysed by acetyl-CoA C-acetyltransferase: WHH00_04940, WHH00_09325.
* 3-Hydroxypropionyl-CoA <=> Propenoyl-CoA. 3-Hydroxypropionyl-CoA <=> Propenoyl-CoA + H2O (R03045, EC 4.2.1.17). Catalysed by enoyl-CoA hydratase: WHH00_16050.
* Phosphoenolpyruvate <=> Oxaloacetate. Orthophosphate + Oxaloacetate <=> H2O + Phosphoenolpyruvate + CO2 (R00345, EC 4.1.1.31). Catalysed by phosphoenolpyruvate carboxylase: ppc (WHH00_15520).
* Pyruvate <=> Oxaloacetate. ATP + Pyruvate + HCO3- <=> ADP + Orthophosphate + Oxaloacetate (R00344, EC 6.4.1.1). Catalysed by pyruvate carboxylase: WHH00_11210.
* 2-Oxoglutarate <=> L-Glutamate. L-Glutamate + NADP+ + H2O <=> 2-Oxoglutarate + Ammonia + NADPH + H+ (R00248, EC 1.4.1.13, 1.4.1.4). Catalysed by glutamate dehydrogenase (NADP+): gdhA (WHH00_00610); glutamate synthase (NADPH) large chain: gltB (WHH00_10495).
* Dolichyl phosphate D-mannose + [Protein]-L-serine <=> (Man)1 (Ser/Thr)1. Dolichyl phosphate D-mannose + [Protein]-L-serine <=> Dolichyl phosphate + G13027 (R07620, EC 2.4.1.109). Catalysed by dolichyl-phosphate-mannose-protein mannosyltransferase: WHH00_12775.
* 5-Aminopentanoate <=> 5-Oxopentanoate. 5-Aminopentanoate + 2-Oxoglutarate <=> 5-Oxopentanoate + L-Glutamate (R02274, EC 2.6.1.48). Catalysed by 4-aminobutyrate aminotransferase / (S)-3-amino-2-methylpropionate transaminase / 5-aminovalerate transaminase: gabT (WHH00_04280).
* Glutaryl-CoA <=> Crotonoyl-CoA. Glutaryl-CoA + Electron-transferring flavoprotein <=> Crotonoyl-CoA + Reduced electron-transferring flavoprotein + CO2 (R02488, EC 1.3.8.6). Catalysed by glutaryl-CoA dehydrogenase: WHH00_04505, WHH00_12070, WHH00_15540.
* Isochorismate <=> 2-Succinyl-5-enolpyruvyl-6-hydroxy-3-cyclohexene-1-carboxylate. Isochorismate + 2-Oxoglutarate <=> 2-Succinyl-5-enolpyruvyl-6-hydroxy-3-cyclohexene-1-carboxylate + CO2 (R08165, EC 2.2.1.9). Catalysed by 2-succinyl-5-enolpyruvyl-6-hydroxy-3-cyclohexene-1-carboxylate synthase: menD (WHH00_04090).
* Glycine <=> L-Serine. 5,10-Methylenetetrahydrofolate + Glycine + H2O <=> Tetrahydrofolate + L-Serine (R00945, EC 2.1.2.1). Catalysed by glycine hydroxymethyltransferase: glyA (WHH00_01930), glyA (WHH00_13220), glyA (WHH00_17765).
* Malonyl-[acp] methyl ester <=> 3-Ketoglutaryl-[acp] methyl ester. Malonyl-[acp] methyl ester + Malonyl-[acyl-carrier protein] <=> 3-Ketoglutaryl-[acp] methyl ester + CO2 + Acyl-carrier protein (R10115, EC 2.3.1.179). Catalysed by 3-oxoacyl-[acyl-carrier-protein] synthase II: WHH00_07415.
* 3-Ketoglutaryl-[acp] methyl ester <=> 3-Hydroxyglutaryl-[acp] methyl ester. 3-Ketoglutaryl-[acp] methyl ester + NADPH + H+ <=> 3-Hydroxyglutaryl-[acp] methyl ester + NADP+ (R10116, EC 1.1.1.100). Catalysed by 3-oxoacyl-[acyl-carrier protein] reductase: WHH00_04495.
* Glutaryl-[acp] methyl ester <=> 3-Ketopimeloyl-[acp] methyl ester. Glutaryl-[acp] methyl ester + Malonyl-[acyl-carrier protein] <=> 3-Ketopimeloyl-[acp] methyl ester + CO2 + Acyl-carrier protein (R10119, EC 2.3.1.179). Catalysed by 3-oxoacyl-[acyl-carrier-protein] synthase II: WHH00_07415.
* 3-Ketopimeloyl-[acp] methyl ester <=> 3-Hydroxypimeloyl-[acp] methyl ester. 3-Ketopimeloyl-[acp] methyl ester + NADPH + H+ <=> 3-Hydroxypimeloyl-[acp] methyl ester + NADP+ (R10120, EC 1.1.1.100). Catalysed by 3-oxoacyl-[acyl-carrier protein] reductase: WHH00_04495.
* GTP <=> 2,5-Diamino-6-(5-phospho-D-ribosylamino)pyrimidin-4(3H)-one. GTP + 4 H2O <=> Formate + 2,5-Diamino-6-(5-phospho-D-ribosylamino)pyrimidin-4(3H)-one + 2 Orthophosphate (R00425, EC 3.5.4.25). Catalysed by GTP cyclohydrolase II: ribA (WHH00_10565).
* 2,5-Diamino-6-(5-phospho-D-ribosylamino)pyrimidin-4(3H)-one <=> 5-Amino-6-(5'-phosphoribosylamino)uracil. 2,5-Diamino-6-(5-phospho-D-ribosylamino)pyrimidin-4(3H)-one + H2O <=> 5-Amino-6-(5'-phosphoribosylamino)uracil + Ammonia (R03459, EC 3.5.4.26). Catalysed by diaminohydroxyphosphoribosylaminopyrimidine deaminase / 5-amino-6-(5-phosphoribosylamino)uracil reductase: ribD (WHH00_10580).
* 5-Amino-6-(5'-phosphoribosylamino)uracil <=> 5-Amino-6-(5'-phospho-D-ribitylamino)uracil. 5-Amino-6-(5'-phospho-D-ribitylamino)uracil + NADP+ <=> 5-Amino-6-(5'-phosphoribosylamino)uracil + NADPH + H+ (R03458, EC 1.1.1.193). Catalysed by diaminohydroxyphosphoribosylaminopyrimidine deaminase / 5-amino-6-(5-phosphoribosylamino)uracil reductase: ribD.
* D-Ribulose 5-phosphate <=> L-3,4-Dihydroxybutan-2-one 4-phosphate. D-Ribulose 5-phosphate <=> L-3,4-Dihydroxybutan-2-one 4-phosphate + Formate (R07281, EC 4.1.99.12). Catalysed by 3,4-dihydroxy 2-butanone 4-phosphate synthase: ribB (WHH00_10570).
* 5-Amino-6-(1-D-ribitylamino)uracil + L-3,4-Dihydroxybutan-2-one 4-phosphate <=> 6,7-Dimethyl-8-(D-ribityl)lumazine. 5-Amino-6-(1-D-ribitylamino)uracil + L-3,4-Dihydroxybutan-2-one 4-phosphate <=> 6,7-Dimethyl-8-(D-ribityl)lumazine + 2 H2O + Orthophosphate (R04457, EC 2.5.1.78). Catalysed by 6,7-dimethyl-8-ribityllumazine synthase: ribH (WHH00_10560).
* beta-D-Glucuronoside <=> D-Glucuronate. H2O + beta-D-Glucuronoside <=> D-Glucuronate + Alcohol (R01478, EC 3.2.1.31). Catalysed by beta-glucuronidase: uidA (WHH00_10260).
* O-Succinyl-L-homoserine <=> L-Cystathionine. O-Succinyl-L-homoserine + L-Cysteine <=> L-Cystathionine + Succinate (R03260, EC 2.5.1.48). Catalysed by cystathionine gamma-synthase: WHH00_15130.
* L-Homocysteine <=> L-Methionine. 5-Methyltetrahydrofolate + L-Homocysteine <=> Tetrahydrofolate + L-Methionine (R00946, EC 2.1.1.13). Catalysed by 5-methyltetrahydrofolate--homocysteine methyltransferase: metH (WHH00_01660).
* L-Homocysteine <=> L-Methionine. 5-Methyltetrahydropteroyltri-L-glutamate + L-Homocysteine <=> Tetrahydropteroyltri-L-glutamate + L-Methionine (R04405, EC 2.1.1.14). Catalysed by 5-methyltetrahydropteroyltriglutamate--homocysteine methyltransferase: metE (WHH00_07895).
* (GlcA)2 (GlcNAc)1 (S)1 <=> (GlcA)1 (GlcNAc)1 (S)1. G13040 + H2O <=> G09660 + D-Glucuronate (R07818, EC 3.2.1.31). Catalysed by beta-glucuronidase: uidA.
* Coproporphyrinogen III <=> Coproporphyrin III. Coproporphyrinogen III + 3 Oxygen <=> Coproporphyrin III + 3 Hydrogen peroxide (R04178, EC 1.3.3.15). Catalysed by protoporphyrinogen/coproporphyrinogen III oxidase: hemG.
* (Z)-But-2-ene-1,2,3-tricarboxylate <=> (2S,3R)-3-Hydroxybutane-1,2,3-tricarboxylate. (2S,3R)-3-Hydroxybutane-1,2,3-tricarboxylate <=> (Z)-But-2-ene-1,2,3-tricarboxylate + H2O (R04425, EC 4.2.1.99). Catalysed by aconitate hydratase A / 2-methylisocitrate dehydratase: WHH00_10770.
* (2S,3R)-3-Hydroxybutane-1,2,3-tricarboxylate <=> Succinate. (2S,3R)-3-Hydroxybutane-1,2,3-tricarboxylate <=> Pyruvate + Succinate (R00409, EC 4.1.3.30). Catalysed by isocitrate/methylisocitrate lyase: aceA; methylisocitrate lyase: prpB (WHH00_11330).
* [Dihydrolipoyllysine-residue (2-methylpropanoyl)transferase] S-(3-methylbutanoyl)dihydrolipoyllysine <=> 3-Methylbutanoyl-CoA + Enzyme N6-(dihydrolipoyl)lysine. 3-Methylbutanoyl-CoA + Enzyme N6-(dihydrolipoyl)lysine <=> CoA + [Dihydrolipoyllysine-residue (2-methylpropanoyl)transferase] S-(3-methylbutanoyl)dihydrolipoyllysine (R04097, EC 2.3.1.168). Catalysed by 2-oxoisovalerate dehydrogenase E2 component (dihydrolipoyl transacylase): WHH00_19160.
* 3-Methylcrotonyl-CoA <=> 3-Methylglutaconyl-CoA. ATP + 3-Methylcrotonyl-CoA + HCO3- <=> ADP + Orthophosphate + 3-Methylglutaconyl-CoA (R04138, EC 6.4.1.4). Catalysed by 3-methylcrotonyl-CoA carboxylase alpha subunit: WHH00_11960; 3-methylcrotonyl-CoA carboxylase beta subunit: WHH00_11965.
* Pyruvate <=> L-Alanine. L-Alanine + 2-Oxoglutarate <=> Pyruvate + L-Glutamate (R00258, EC 2.6.1.2). Catalysed by alanine-synthesizing transaminase: WHH00_05650.
* N-Acetyl-L-glutamate <=> N-Acetyl-L-glutamate 5-phosphate. ATP + N-Acetyl-L-glutamate <=> ADP + N-Acetyl-L-glutamate 5-phosphate (R02649, EC 2.7.2.8). Catalysed by acetylglutamate kinase: argB (WHH00_11475).
* N-Acetyl-L-glutamate 5-phosphate <=> N-Acetyl-L-glutamate 5-semialdehyde. N-Acetyl-L-glutamate 5-semialdehyde + Orthophosphate + NADP+ <=> N-Acetyl-L-glutamate 5-phosphate + NADPH + H+ (R03443, EC 1.2.1.38). Catalysed by N-acetyl-gamma-glutamyl-phosphate reductase: argC (WHH00_11485).
* Indoleglycerol phosphate <=> Indole. Indoleglycerol phosphate <=> Indole + D-Glyceraldehyde 3-phosphate (R02340, EC 4.2.1.20). Catalysed by tryptophan synthase alpha chain: trpA (WHH00_10505).
* Acetyl phosphate <=> Acetyl-CoA. Acetyl-CoA + Orthophosphate <=> CoA + Acetyl phosphate (R00230, EC 2.3.1.8). Catalysed by phosphate acetyltransferase: pta (WHH00_03310).
* Acetate <=> Acetyl-CoA. ATP + Acetate + CoA <=> AMP + Diphosphate + Acetyl-CoA (R00235, EC 6.2.1.1). Catalysed by acetyl-CoA synthetase: acs (WHH00_02645).
* 2-Oxo-3-hydroxy-4-phosphobutanoate <=> O-Phospho-4-hydroxy-L-threonine. O-Phospho-4-hydroxy-L-threonine + 2-Oxoglutarate <=> 2-Oxo-3-hydroxy-4-phosphobutanoate + L-Glutamate (R05085, EC 2.6.1.52). Catalysed by phosphoserine aminotransferase: serC.
* Adenosine <=> Inosine. Adenosine + H2O <=> Inosine + Ammonia (R01560, EC 3.5.4.4). Catalysed by adenosine deaminase: WHH00_13065.
* Thiamin monophosphate <=> Thiamine. Thiamin monophosphate + H2O <=> Thiamine + Orthophosphate (R02135, EC 3.1.3.100). Catalysed by ribosome biogenesis GTPase / thiamine phosphate phosphatase: rsgA (WHH00_06510), rsgA (WHH00_18175).
* Orotate + 5-Phospho-alpha-D-ribose 1-diphosphate <=> Orotidine 5'-phosphate. Orotidine 5'-phosphate + Diphosphate <=> Orotate + 5-Phospho-alpha-D-ribose 1-diphosphate (R01870, EC 2.4.2.10). Catalysed by orotate phosphoribosyltransferase: pyrE (WHH00_15960).
* Orotidine 5'-phosphate <=> UMP. Orotidine 5'-phosphate <=> UMP + CO2 (R00965, EC 4.1.1.23). Catalysed by orotidine-5'-phosphate decarboxylase: pyrF (WHH00_08745).
* Dethiobiotin <=> Biotin. Dethiobiotin + Sulfur donor + 2 S-Adenosyl-L-methionine + 2 e- + 2 H+ <=> Biotin + 2 L-Methionine + 2 5'-Deoxyadenosine (R01078, EC 2.8.1.6). Catalysed by biotin synthase: bioB (WHH00_14440).
* Urate <=> 5-Hydroxyisourate. Urate + Oxygen + H2O <=> 5-Hydroxyisourate + Hydrogen peroxide (R02106, EC 1.7.3.3). Catalysed by urate oxidase: pucL (WHH00_02435).
* 5-Hydroxyisourate <=> 5-Hydroxy-2-oxo-4-ureido-2,5-dihydro-1H-imidazole-5-carboxylate. 5-Hydroxyisourate + H2O <=> 5-Hydroxy-2-oxo-4-ureido-2,5-dihydro-1H-imidazole-5-carboxylate (R06601, EC 3.5.2.17). Catalysed by 5-hydroxyisourate hydrolase: uraH (WHH00_01055).
* (S)-Allantoin <=> Allantoate. (S)-Allantoin + H2O <=> Allantoate (R02425, EC 3.5.2.5). Catalysed by allantoinase: allB (WHH00_01120).
* L-Serine <=> O-Acetyl-L-serine. L-Serine + Acetyl-CoA <=> O-Acetyl-L-serine + CoA (R00586, EC 2.3.1.30). Catalysed by serine O-acetyltransferase: epsC (WHH00_07480).
* N-(5-Phospho-D-ribosyl)anthranilate <=> 1-(2-Carboxyphenylamino)-1-deoxy-D-ribulose 5-phosphate (R03509, EC 5.3.1.24). Catalysed by phosphoribosyl isomerase A: priA.
* 1-(2-Carboxyphenylamino)-1-deoxy-D-ribulose 5-phosphate <=> Indoleglycerol phosphate. 1-(2-Carboxyphenylamino)-1-deoxy-D-ribulose 5-phosphate <=> Indoleglycerol phosphate + CO2 + H2O (R03508, EC 4.1.1.48). Catalysed by indole-3-glycerol phosphate synthase: trpC (WHH00_10515).
* Indoleglycerol phosphate <=> L-Tryptophan. L-Serine + Indoleglycerol phosphate <=> L-Tryptophan + D-Glyceraldehyde 3-phosphate + H2O (R02722, EC 4.2.1.20). Catalysed by tryptophan synthase alpha chain: trpA.
* D-Glucuronate <=> D-Fructuronate (R01482, EC 5.3.1.12). Catalysed by glucuronate isomerase: uxaC (WHH00_10270).
* D-Mannonate <=> 2-Dehydro-3-deoxy-D-gluconate. D-Mannonate <=> 2-Dehydro-3-deoxy-D-gluconate + H2O (R05606, EC 4.2.1.8). Catalysed by mannonate dehydratase: manD (WHH00_10250).
* D-glycero-beta-D-manno-Heptose 7-phosphate <=> D-glycero-beta-D-manno-Heptose 1,7-bisphosphate. ATP + D-glycero-beta-D-manno-Heptose 7-phosphate <=> ADP + D-glycero-beta-D-manno-Heptose 1,7-bisphosphate (R05646, EC 2.7.1.167). Catalysed by D-beta-D-heptose 7-phosphate kinase / D-beta-D-heptose 1-phosphate adenosyltransferase: rfaE2 (WHH00_16340).
* D-glycero-beta-D-manno-Heptose 1-phosphate <=> ADP-D-glycero-beta-D-manno-heptose. ATP + D-glycero-beta-D-manno-Heptose 1-phosphate <=> Diphosphate + ADP-D-glycero-beta-D-manno-heptose (R05644, EC 2.7.7.70). Catalysed by D-beta-D-heptose 7-phosphate kinase / D-beta-D-heptose 1-phosphate adenosyltransferase: rfaE2.
* Iminoaspartate <=> Quinolinate. Quinolinate + 2 H2O + Orthophosphate <=> Iminoaspartate + Glycerone phosphate (R04292, EC 2.5.1.72). Catalysed by quinolinate synthase: nadA (WHH00_06970).
* 3-Oxopropanoate <=> Acetyl-CoA. 3-Oxopropanoate + CoA + NAD+ <=> Acetyl-CoA + CO2 + NADH + H+ (R00705, EC 1.2.1.18, 1.2.1.27). Catalysed by malonate-semialdehyde dehydrogenase (acetylating) / methylmalonate-semialdehyde dehydrogenase: WHH00_14620.
* 3-Oxopropanoate <=> Acetyl-CoA. 3-Oxopropanoate + CoA + NADP+ <=> Acetyl-CoA + CO2 + NADPH + H+ (R00706, EC 1.2.1.18). Catalysed by malonate-semialdehyde dehydrogenase (acetylating) / methylmalonate-semialdehyde dehydrogenase: WHH00_14620.
* 2-Hydroxy-5-carboxymethylmuconate semialdehyde <=> 5-Carboxymethyl-2-hydroxymuconate. 2-Hydroxy-5-carboxymethylmuconate semialdehyde + NAD+ + H2O <=> 5-Carboxymethyl-2-hydroxymuconate + NADH + H+ (R04418, EC 1.2.1.60). Catalysed by 5-carboxymethyl-2-hydroxymuconic-semialdehyde dehydrogenase: hpaE (WHH00_00575).
* D-Galacturonate <=> D-Tagaturonate (R01983, EC 5.3.1.12). Catalysed by glucuronate isomerase: uxaC.
* GTP <=> (8S)-3',8-Cyclo-7,8-dihydroguanosine 5'-triphosphate. GTP + S-Adenosyl-L-methionine + Reduced acceptor <=> (8S)-3',8-Cyclo-7,8-dihydroguanosine 5'-triphosphate + 5'-Deoxyadenosine + L-Methionine + Acceptor (R09394, EC 4.1.99.22). Catalysed by GTP 3',8-cyclase: moaA (WHH00_11730).
* (8S)-3',8-Cyclo-7,8-dihydroguanosine 5'-triphosphate <=> Precursor Z. (8S)-3',8-Cyclo-7,8-dihydroguanosine 5'-triphosphate + H2O <=> Precursor Z + Diphosphate (R11372, EC 4.6.1.17). Catalysed by cyclic pyranopterin monophosphate synthase: moaC (WHH00_11715).
* Sarcosine <=> Glycine. Sarcosine + H2O + Oxygen <=> Glycine + Formaldehyde + Hydrogen peroxide (R00610, EC 1.5.3.1). Catalysed by sarcosine oxidase: WHH00_00670.
* L-Glutamate + L-Cysteine <=> gamma-L-Glutamyl-L-cysteine. ATP + L-Glutamate + L-Cysteine <=> ADP + Orthophosphate + gamma-L-Glutamyl-L-cysteine (R00894, EC 6.3.2.2). Catalysed by glutamate---cysteine ligase / carboxylate-amine ligase: WHH00_00365.
* Glycolipid 4 <=> Glycolipid 5. UDP-alpha-D-galactofuranose + Glycolipid 4 <=> UDP + Glycolipid 5 (R12080, EC 2.4.1.288). Catalysed by galactofuranosylgalactofuranosylrhamnosyl-N-acetylglucosaminyl-diphospho-decaprenol beta-1,5/1,6-galactofuranosyltransferase: WHH00_06305.
* GDP-mannose <=> GDP-4-dehydro-6-deoxy-D-mannose. GDP-mannose <=> GDP-4-dehydro-6-deoxy-D-mannose + H2O (R00888, EC 4.2.1.47). Catalysed by GDPmannose 4,6-dehydratase: gmd (WHH00_03755).
* Sulfate <=> Adenylyl sulfate. ATP + Sulfate <=> Diphosphate + Adenylyl sulfate (R00529, EC 2.7.7.4). Catalysed by sulfate adenylyltransferase subunit 2: cysD (WHH00_04175).
* (S)-1-Pyrroline-5-carboxylate <=> L-Proline. L-Proline + NAD+ <=> (S)-1-Pyrroline-5-carboxylate + NADH + H+ (R01248, EC 1.5.1.2). Catalysed by pyrroline-5-carboxylate reductase: proC.
* 4-Aminobutanoate <=> Succinate semialdehyde. 4-Aminobutanoate + 2-Oxoglutarate <=> Succinate semialdehyde + L-Glutamate (R01648, EC 2.6.1.19). Catalysed by 4-aminobutyrate aminotransferase / (S)-3-amino-2-methylpropionate transaminase / 5-aminovalerate transaminase: gabT.
* Nitrate <=> Nitrite. Nitrate + Hydroquinone <=> Nitrite + Quinone + H2O (R09497, EC 1.7.5.1). Catalysed by nitrate reductase / nitrite oxidoreductase, beta subunit: narH; nitrate reductase gamma subunit: narI.
* UDP-alpha-D-galactose <=> UDP-alpha-D-galactofuranose (R00505, EC 5.4.99.9). Catalysed by UDP-galactopyranose mutase: glf (WHH00_06300).
* D-Ribose 5-phosphate + D-Glyceraldehyde 3-phosphate + L-Glutamine <=> Pyridoxal phosphate. D-Ribose 5-phosphate + D-Glyceraldehyde 3-phosphate + L-Glutamine <=> Pyridoxal phosphate + L-Glutamate + 3 H2O + Orthophosphate (R10089, EC 4.3.3.6). Catalysed by pyridoxal 5'-phosphate synthase pdxS subunit: pdxS (WHH00_08530); pyridoxal 5'-phosphate synthase pdxT subunit: pdxT (WHH00_08555).
* 2-Oxoadipate <=> Glutaryl-CoA. 2-Oxoadipate + CoA + NAD+ <=> Glutaryl-CoA + CO2 + NADH + H+ (R01933, EC 1.2.1.-). Catalysed by dihydrolipoyl dehydrogenase: lpdA.
* Malonyl-[acyl-carrier protein] + Hexadecanoyl-[acp] <=> 3-Oxostearoyl-[acp]. Hexadecanoyl-[acp] + Malonyl-[acyl-carrier protein] <=> 3-Oxostearoyl-[acp] + Acyl-carrier protein + CO2 (R07762, EC 2.3.1.179). Catalysed by 3-oxoacyl-[acyl-carrier-protein] synthase II: WHH00_07415.
* 3-Oxostearoyl-[acp] <=> (3R)-3-Hydroxyoctadecanoyl-[acyl-carrier protein]. 3-Oxostearoyl-[acp] + NADPH + H+ <=> (3R)-3-Hydroxyoctadecanoyl-[acyl-carrier protein] + NADP+ (R07763, EC 1.1.1.100). Catalysed by 3-oxoacyl-[acyl-carrier protein] reductase: WHH00_04495.
* Retinol <=> Retinal. Retinol + NAD+ <=> Retinal + NADH + H+ (R02124, EC 1.1.1.1). Catalysed by alcohol dehydrogenase, propanol-preferring: WHH00_08175.
* 3-Oxopropanoate <=> beta-Alanine. beta-Alanine + 2-Oxoglutarate <=> 3-Oxopropanoate + L-Glutamate (R00908, EC 2.6.1.19). Catalysed by 4-aminobutyrate aminotransferase / (S)-3-amino-2-methylpropionate transaminase / 5-aminovalerate transaminase: gabT.
* Propanoyl-CoA <=> Propanoyl phosphate. Propanoyl-CoA + Orthophosphate <=> Propanoyl phosphate + CoA (R00921, EC 2.3.1.8). Catalysed by phosphate acetyltransferase: pta.
* Propanoyl-CoA <=> Enzyme N6-(S-propyldihydrolipoyl)lysine. Propanoyl-CoA + Enzyme N6-(dihydrolipoyl)lysine <=> CoA + Enzyme N6-(S-propyldihydrolipoyl)lysine (R10998, EC 2.3.1.168). Catalysed by 2-oxoisovalerate dehydrogenase E2 component (dihydrolipoyl transacylase): WHH00_19160.
* L-Glutamate <=> L-Glutamine. L-Glutamine + H2O <=> L-Glutamate + Ammonia (R00256, EC 3.5.1.2, 6.3.5.5). Catalysed by glutaminase: WHH00_15390; carbamoyl-phosphate synthase large subunit: carB; carbamoyl-phosphate synthase small subunit: carA; phosphoribosylformylglycinamidine synthase subunit PurQ / glutaminase: purQ.
* L-Glutamate <=> D-Glutamate (R00260, EC 5.1.1.3). Catalysed by glutamate racemase: murI (WHH00_06880).
* 2-Oxoglutarate <=> L-Glutamate. 2 L-Glutamate + NADP+ <=> L-Glutamine + 2-Oxoglutarate + NADPH + H+ (R00114, EC 1.4.1.13). Catalysed by glutamate synthase (NADPH) large chain: gltB.
* Glyoxylate <=> 2-Hydroxy-3-oxopropanoate. 2 Glyoxylate <=> 2-Hydroxy-3-oxopropanoate + CO2 (R00013, EC 4.1.1.47). Catalysed by tartronate-semialdehyde synthase: gcl (WHH00_01130).
* Pyridoxine <=> Pyridoxine phosphate. ATP + Pyridoxine <=> ADP + Pyridoxine phosphate (R01909, EC 2.7.1.35). Catalysed by pyridoxine kinase: WHH00_15625.
* Hydroxypyruvate <=> 2-Hydroxy-3-oxopropanoate (R01394, EC 5.3.1.22). Catalysed by hydroxypyruvate isomerase: WHH00_01140.
* L-Threonine <=> L-2-Amino-3-oxobutanoic acid. L-Threonine + NAD+ <=> L-2-Amino-3-oxobutanoic acid + NADH + H+ (R01465, EC 1.1.1.103). Catalysed by threonine 3-dehydrogenase: tdh (WHH00_12265).
* Acetate <=> Acetyl adenylate. ATP + Acetate <=> Diphosphate + Acetyl adenylate (R00316, EC 6.2.1.1). Catalysed by acetyl-CoA synthetase: acs.
* Acetyl adenylate <=> Acetyl-CoA. Acetyl adenylate + CoA <=> AMP + Acetyl-CoA (R00236, EC 6.2.1.1). Catalysed by acetyl-CoA synthetase: acs.
* Pyruvate <=> Acetyl-CoA. Pyruvate + CoA + NAD+ <=> Acetyl-CoA + CO2 + NADH + H+ (R00209, EC 1.2.1.104). Catalysed by pyruvate dehydrogenase E1 component: aceE (WHH00_02490), aceE (WHH00_07440); dihydrolipoyl dehydrogenase: lpdA; pyruvate dehydrogenase E2 component (dihydrolipoyllysine-residue acetyltransferase): sucB (WHH00_10920).
* D-Alanine <=> D-Alanyl-D-alanine. ATP + 2 D-Alanine <=> ADP + Orthophosphate + D-Alanyl-D-alanine (R01150, EC 6.3.2.4). Catalysed by D-alanine-D-alanine ligase: WHH00_07205.
* Phosphoenolpyruvate <=> Pyruvate. Nucleoside triphosphate + Pyruvate <=> NDP + Phosphoenolpyruvate (R02320, EC 2.7.1.40). Catalysed by pyruvate kinase: pyk.
* 2-Oxoglutarate <=> Succinyl-CoA. 2-Oxoglutarate + CoA + NAD+ <=> Succinyl-CoA + CO2 + NADH + H+ (R08549, EC 1.2.1.105). Catalysed by dihydrolipoyl dehydrogenase: lpdA; multifunctional 2-oxoglutarate metabolism enzyme: WHH00_06550.
* D-Glutamate <=> D-Glutamine. D-Glutamine + H2O <=> D-Glutamate + Ammonia (R01579, EC 3.5.1.2). Catalysed by glutaminase: WHH00_15390; phosphoribosylformylglycinamidine synthase subunit PurQ / glutaminase: purQ.
* 2-Methylprop-2-enoyl-CoA <=> (S)-3-Hydroxyisobutyryl-CoA. 2-Methylprop-2-enoyl-CoA + H2O <=> (S)-3-Hydroxyisobutyryl-CoA (R04224, EC 4.2.1.17). Catalysed by enoyl-CoA hydratase: WHH00_16050.
* (S)-Methylmalonate semialdehyde <=> Propanoyl-CoA. (S)-Methylmalonate semialdehyde + CoA + NAD+ <=> Propanoyl-CoA + CO2 + NADH + H+ (R00935, EC 1.2.1.27). Catalysed by malonate-semialdehyde dehydrogenase (acetylating) / methylmalonate-semialdehyde dehydrogenase: WHH00_14620.
* (S)-Methylmalonate semialdehyde <=> L-3-Aminoisobutanoate. L-3-Aminoisobutanoate + 2-Oxoglutarate <=> (S)-Methylmalonate semialdehyde + L-Glutamate (R04188, EC 2.6.1.22). Catalysed by 4-aminobutyrate aminotransferase / (S)-3-amino-2-methylpropionate transaminase / 5-aminovalerate transaminase: gabT.
* 2-Methylpropanoyl-CoA <=> [Dihydrolipoyllysine-residue (2-methylpropanoyl)transferase] S-(2-methylpropanoyl)dihydrolipoyllysine. 2-Methylpropanoyl-CoA + Enzyme N6-(dihydrolipoyl)lysine <=> CoA + [Dihydrolipoyllysine-residue (2-methylpropanoyl)transferase] S-(2-methylpropanoyl)dihydrolipoyllysine (R02662, EC 2.3.1.168). Catalysed by 2-oxoisovalerate dehydrogenase E2 component (dihydrolipoyl transacylase): WHH00_19160.
* L-Phenylalanine <=> 2-Phenylacetamide. L-Phenylalanine + Oxygen <=> 2-Phenylacetamide + CO2 (R00698, EC 1.11.1.21). Catalysed by catalase-peroxidase: katG (WHH00_01485).
* Mandelonitrile <=> Prunasin. Prunasin + H2O <=> Mandelonitrile + D-Glucose (R02558, EC 3.2.1.21). Catalysed by beta-glucosidase: WHH00_02355, WHH00_18190.
* Prunasin <=> Amygdalin. Prunasin + D-Glucose <=> Amygdalin + H2O (R02985, EC 3.2.1.21). Catalysed by beta-glucosidase: WHH00_02355, WHH00_18190.
* Quercetin <=> Isoquercitrin. Isoquercitrin + H2O <=> Quercetin + beta-D-Glucose (R13065, EC 3.2.1.21). Catalysed by beta-glucosidase: WHH00_02355, WHH00_18190.
* 4-Coumaryl alcohol <=> p-Hydroxyphenyl lignin (R04007, EC 1.11.1.21). Catalysed by catalase-peroxidase: katG.
* Coniferyl alcohol <=> Guaiacyl lignin (R02596, EC 1.11.1.21). Catalysed by catalase-peroxidase: katG.
* Sinapyl alcohol <=> Syringyl lignin (R03919, EC 1.11.1.21). Catalysed by catalase-peroxidase: katG.
* Itaconate <=> Itaconyl-CoA. ATP + Itaconate + CoA <=> ADP + Orthophosphate + Itaconyl-CoA (R02404, EC 6.2.1.5). Catalysed by succinyl-CoA synthetase alpha subunit: sucD; succinyl-CoA synthetase beta subunit: sucC.
* 2-Deoxy-5-keto-D-gluconic acid 6-phosphate <=> 2-Deoxy-5-keto-D-gluconic acid. 2-Deoxy-5-keto-D-gluconic acid + ATP <=> 2-Deoxy-5-keto-D-gluconic acid 6-phosphate + ADP (R05661, EC 2.7.1.92). Catalysed by 5-dehydro-2-deoxygluconokinase: iolC (WHH00_14635).
* D-Fructose 6-phosphate <=> D-Fructose 1,6-bisphosphate. Diphosphate + D-Fructose 6-phosphate <=> Orthophosphate + D-Fructose 1,6-bisphosphate (R00764, EC 2.7.1.90). Catalysed by ATP-dependent phosphofructokinase / diphosphate-dependent phosphofructokinase: WHH00_08165.
* D-Ribulose 5-phosphate <=> D-Ribulose. ATP + D-Ribulose <=> ADP + D-Ribulose 5-phosphate (R01526, EC 2.7.1.16). Catalysed by L-ribulokinase: araB (WHH00_17010).
* GDP <=> GTP. GTP + Pyruvate <=> GDP + Phosphoenolpyruvate (R00430, EC 2.7.1.40). Catalysed by pyruvate kinase: pyk.
* Guanine <=> GMP. GMP + Diphosphate <=> Guanine + 5-Phospho-alpha-D-ribose 1-diphosphate (R01229, EC 2.4.2.8). Catalysed by hypoxanthine phosphoribosyltransferase: hpt (WHH00_17375).
* Xanthine <=> Xanthosine 5'-phosphate. Xanthosine 5'-phosphate + Diphosphate <=> Xanthine + 5-Phospho-alpha-D-ribose 1-diphosphate (R02142, EC 2.4.2.8). Catalysed by hypoxanthine phosphoribosyltransferase: hpt.
* dGTP <=> dGMP. dGTP + H2O <=> dGMP + Diphosphate (R01855, EC 3.6.1.-). Catalysed by XTP/dITP diphosphohydrolase: rdgB (WHH00_06895).
* dGTP <=> Deoxyguanosine. dGTP + H2O <=> Deoxyguanosine + Triphosphate (R01856, EC 3.1.5.1). Catalysed by dGTPase: WHH00_12135.
* Tetrahydrofolate <=> 10-Formyltetrahydrofolate. 10-Formyltetrahydrofolate + H2O <=> Formate + Tetrahydrofolate (R00944, EC 3.5.1.10). Catalysed by formyltetrahydrofolate deformylase: purU (WHH00_01955), purU (WHH00_13225), purU (WHH00_17695), purU (WHH00_17795).
* Tetrahydrofolate <=> 10-Formyltetrahydrofolate. L-Methionyl-tRNA + 10-Formyltetrahydrofolate <=> Tetrahydrofolate + N-Formylmethionyl-tRNA (R03940, EC 2.1.2.9). Catalysed by methionyl-tRNA formyltransferase: fmt (WHH00_10595).
* Tetrahydrofolate <=> 5,10-Methenyltetrahydrofolate. 5'-Phosphoribosylglycinamide + 5,10-Methenyltetrahydrofolate + H2O <=> 5'-Phosphoribosyl-N-formylglycinamide + Tetrahydrofolate (R04326, EC 2.1.2.2). Catalysed by phosphoribosylglycinamide formyltransferase 1: purN.
* dATP <=> dADP. dATP + Pyruvate <=> dADP + Phosphoenolpyruvate (R01138, EC 2.7.1.40). Catalysed by pyruvate kinase: pyk.
* Deoxyadenosine <=> Deoxyinosine. Deoxyadenosine + H2O <=> Deoxyinosine + Ammonia (R02556, EC 3.5.4.4). Catalysed by adenosine deaminase: WHH00_13065.
* IMP <=> Hypoxanthine. IMP + Diphosphate <=> Hypoxanthine + 5-Phospho-alpha-D-ribose 1-diphosphate (R01132, EC 2.4.2.8). Catalysed by hypoxanthine phosphoribosyltransferase: hpt.
* Dimethylallyl diphosphate <=> tRNA containing 6-isopentenyladenosine. Dimethylallyl diphosphate + tRNA adenine <=> Diphosphate + tRNA containing 6-isopentenyladenosine (R01122, EC 2.5.1.75). Catalysed by tRNA dimethylallyltransferase: miaA (WHH00_11625).
* 3-Methyl-2-oxobutanoic acid <=> L-Valine. L-Valine + Pyruvate <=> 3-Methyl-2-oxobutanoic acid + L-Alanine (R01215, EC 2.6.1.66). Catalysed by alanine-synthesizing transaminase: WHH00_05650.

The pathway described above: Metabolic pathways - Pseudarthrobacter quantipunctorum
KEGG pathway pqa01100
